AGORA2 Enterococcus faecium E3548: Peptide metabolism
Organism: Enterococcus faecium E3548
18 reactions and 3 genes.

1. Hydrolysis of L-alanyl-L-aspartate (ALAASP1c), EC 3.4.11.23
   L-alanyl-L-aspartate + H2O <-> L-alanine + L-aspartate  (cytosol)
   Genes: OKS_RS17660 or OKS_RS17415 or OKS_RS15720

2. Hydrolysis of L-alanyl-L-glutamine (ALAGLN1c), EC 3.4.11.23
   L-alanyl-L-glutamine + H2O <-> L-alanine + L-glutamine  (cytosol)
   Genes: OKS_RS17660 or OKS_RS17415 or OKS_RS15720

3. Hydrolysis of L-alanyl-L-glutamate (ALAGLU1c), EC 3.4.11.23
   L-alanyl-L-glutamate + H2O <-> L-alanine + L-glutamate  (cytosol)
   Genes: OKS_RS17660 or OKS_RS17415 or OKS_RS15720

4. Hydrolysis of L-alanylglycine (ALAGLY1c), EC 3.4.11.23
   L-alanylglycine + H2O <-> L-alanine + Glycine  (cytosol)
   Genes: OKS_RS17660 or OKS_RS17415 or OKS_RS15720

5. Hydrolysis of L-alanyl-L-histidine (ALAHIS1c), EC 3.4.11.23
   L-alanyl-L-histidine + H2O <-> L-alanine + L-histidine  (cytosol)
   Genes: OKS_RS17660 or OKS_RS17415 or OKS_RS15720

6. Hydrolysis of L-alanyl-L-leucine (ALALEU1c), EC 3.4.11.23
   L-alanyl-L-leucine + H2O <-> L-alanine + L-leucine  (cytosol)
   Genes: OKS_RS17660 or OKS_RS17415 or OKS_RS15720

7. Hydrolysis of L-alanyl-L-threonine (ALATHR1c), EC 3.4.11.23
   L-alanyl-L-threonine + H2O <-> L-alanine + L-threonine  (cytosol)
   Genes: OKS_RS17660 or OKS_RS17415 or OKS_RS15720

8. Hydrolysis of L-methionyl-L-alanine (METALA1c), EC 3.4.11.23
   H2O + L-methionyl-L-alanine <-> L-alanine + L-methionine  (cytosol)
   Genes: OKS_RS17660 or OKS_RS17415 or OKS_RS15720

9. Hydrolysis of Glycyl-L-methionine (GLYMET1c), EC 3.4.11.23
   Glycyl-L-methionine + H2O <-> Glycine + L-methionine  (cytosol)
   Genes: OKS_RS17660 or OKS_RS17415 or OKS_RS15720

10. Hydrolysis of Glycyl-L-asparagine (GLYASN1c), EC 3.4.11.23
   Glycyl-L-asparagine + H2O <-> L-asparagine + Glycine  (cytosol)
   Genes: OKS_RS17660 or OKS_RS17415 or OKS_RS15720

11. Hydrolysis of Glycyl-L-aspartate (GLYASP1c), EC 3.4.11.23
   Glycyl-L-aspartate + H2O <-> L-aspartate + Glycine  (cytosol)
   Genes: OKS_RS17660 or OKS_RS17415 or OKS_RS15720

12. Hydrolysis of Glycyl-L-glutamine (GLYGLN1c), EC 3.4.11.23
   Glycyl-L-glutamine + H2O <-> L-glutamine + Glycine  (cytosol)
   Genes: OKS_RS17660 or OKS_RS17415 or OKS_RS15720

13. Hydrolysis of Glycyl-L-glutamate (GLYGLU1c), EC 3.4.11.23
   Glycyl-L-glutamate + H2O <-> L-glutamate + Glycine  (cytosol)
   Genes: OKS_RS17660 or OKS_RS17415 or OKS_RS15720

14. Hydrolysis of Glycylleucine (GLYLEUHYDROc), EC 3.4.11.2
   Glycylleucine + H2O <-> Glycine + L-leucine  (cytosol)
   Genes: OKS_RS17660 or OKS_RS17415 or OKS_RS15720

15. Hydrolysis of Glycylphenylalanine (GLYPHEHYc), EC 3.4.11.2
   Glycylphenylalanine + H2O <-> Glycine + L-phenylalanine  (cytosol)
   Genes: OKS_RS17660 or OKS_RS17415 or OKS_RS15720

16. Hydrolysis of Prolylglycine (GLYPROPRO1c), EC 3.4.13.18
   Glycylproline + H2O <-> Glycine + L-proline  (cytosol)
   Genes: OKS_RS17660 or OKS_RS17415 or OKS_RS15720

17. Hydrolysis of Glycyl-L-tyrosine (GLYTYR1c), EC 3.4.11.23
   Glycyl-L-tyrosine + H2O <-> Glycine + L-tyrosine  (cytosol)
   Genes: OKS_RS17660 or OKS_RS17415 or OKS_RS15720

18. Gly-Cys aminopeptidase (AMPTASEGC)
   Gly-Cys + H2O -> L-cysteine + Glycine  (cytosol)
   Genes: OKS_RS17660 or OKS_RS17415 or OKS_RS15720

Genes: OKS_RS17660, OKS_RS17415, OKS_RS15720